ecYeastGEM_Osm (SysBioChalmers/workshops): Fatty acid metabolism (part 2 of 2)
Organism: Saccharomyces cerevisiae S288C
186 reactions and 24 genes.

95. B-hydroxyacyl-CoA dehydratase (trans-hexacos-2-enoyl-CoA) (No1)
   (S)-3-hydroxyhexacosanoyl-CoA [endoplasmic reticulum membrane] + 2.9551e-10 prot_P40857 [cytoplasm] => H2O [endoplasmic reticulum membrane] + trans-hexacos-2-enoyl-CoA [endoplasmic reticulum membrane]
   Genes: PHS1

96. trans-2-enoyl-CoA reductase (n-C26:0CoA) (No1)
   H+ [endoplasmic reticulum membrane] + NADPH [endoplasmic reticulum membrane] + trans-hexacos-2-enoyl-CoA [endoplasmic reticulum membrane] + 0.0064599 prot_Q99190 [cytoplasm] => NADP(+) [endoplasmic reticulum membrane] + hexacosanoyl-CoA [endoplasmic reticulum membrane]
   Genes: TSC13

97. B-hydroxyacyl-CoA dehydratase (trans-hexacos-2-enoyl-CoA) (reversible) (No1)
   H2O [endoplasmic reticulum membrane] + trans-hexacos-2-enoyl-CoA [endoplasmic reticulum membrane] + 2.9551e-10 prot_P40857 [cytoplasm] => (S)-3-hydroxyhexacosanoyl-CoA [endoplasmic reticulum membrane]
   Genes: PHS1

98. B-hydroxyacyl-CoA dehydratase (trans-tetracos-2-enoyl-CoA) (reversible) (No1)
   H2O [endoplasmic reticulum membrane] + trans-tetracos-2-enoyl-CoA [endoplasmic reticulum membrane] + 2.9551e-10 prot_P40857 [cytoplasm] => 3-hydroxytetracosanoyl-CoA [endoplasmic reticulum membrane]
   Genes: PHS1

99. elongase II or III (3-oxotetracosanoyl-CoA) (No2)
   0.00010288 prot_P40319 [cytoplasm] + pmet_r_2159 [endoplasmic reticulum membrane] => carbon dioxide [endoplasmic reticulum membrane] + coenzyme A [endoplasmic reticulum membrane] + 3-oxotetracosanoyl-CoA [endoplasmic reticulum membrane]
   Genes: ELO3

100. B-hydroxyacyl-CoA dehydratase (trans-docos-2-enoyl-CoA) (reversible) (No1)
   H2O [endoplasmic reticulum membrane] + trans-docos-2-enoyl-CoA [endoplasmic reticulum membrane] + 2.9551e-10 prot_P40857 [cytoplasm] => 3-hydroxydocosanoyl-CoA [endoplasmic reticulum membrane]
   Genes: PHS1

101. elongase II or III (3-oxodocosanoyl-CoA) (No2)
   0.00010288 prot_P40319 [cytoplasm] + pmet_r_2158 [endoplasmic reticulum membrane] => carbon dioxide [endoplasmic reticulum membrane] + coenzyme A [endoplasmic reticulum membrane] + 3-oxodocosanoyl-CoA [endoplasmic reticulum membrane]
   Genes: ELO3

102. B-hydroxyacyl-CoA dehydratase (trans-icos-2-enoyl-CoA) (reversible) (No1)
   H2O [endoplasmic reticulum membrane] + trans-icos-2-enoyl-CoA [endoplasmic reticulum membrane] + 2.9551e-10 prot_P40857 [cytoplasm] => 3-hydroxyicosanoyl-CoA [endoplasmic reticulum membrane]
   Genes: PHS1

103. elongase II or III (3-oxoicosanoyl-CoA) (No2)
   pmet_r_2157 [endoplasmic reticulum membrane] + 0.00010288 prot_P40319 [cytoplasm] => carbon dioxide [endoplasmic reticulum membrane] + coenzyme A [endoplasmic reticulum membrane] + 3-oxoicosanoyl-CoA [endoplasmic reticulum membrane]
   Genes: ELO3

104. stearoyl-CoA desaturase (n-C18:0CoA -> n-C18:1CoA), ER membrane (No1)
   H+ [endoplasmic reticulum membrane] + stearoyl-CoA [endoplasmic reticulum membrane] + oxygen [endoplasmic reticulum membrane] + NADH [endoplasmic reticulum membrane] + 0.00079365 prot_P21147 [cytoplasm] => 2 H2O [endoplasmic reticulum membrane] + NAD [endoplasmic reticulum membrane] + oleoyl-CoA [endoplasmic reticulum membrane]
   Genes: OLE1

105. fatty-acid--CoA ligase (octadecenoate), ER membrane (reversible) (arm)
   oleoyl-CoA + AMP + diphosphate => pmet_r_2199_REV  (endoplasmic reticulum membrane)
   Genes: FAA4 or FAA1

106. fatty-acid--CoA ligase (octadecenoate), ER membrane (reversible) (No1)
   0.00079271 prot_P47912 [cytoplasm] + pmet_r_2199_REV [endoplasmic reticulum membrane] => coenzyme A [endoplasmic reticulum membrane] + ATP [endoplasmic reticulum membrane] + oleate [endoplasmic reticulum membrane]
   Genes: FAA4

107. fatty-acid--CoA ligase (octadecenoate), ER membrane (arm)
   coenzyme A + ATP + oleate => pmet_r_2199  (endoplasmic reticulum membrane)
   Genes: FAA4 or FAA1

108. fatty-acid--CoA ligase (octadecenoate), ER membrane (No1)
   0.0095785 prot_P47912 [cytoplasm] + pmet_r_2199 [endoplasmic reticulum membrane] => oleoyl-CoA [endoplasmic reticulum membrane] + AMP [endoplasmic reticulum membrane] + diphosphate [endoplasmic reticulum membrane]
   Genes: FAA4

109. fatty-acid--CoA ligase (octadecenoate), ER membrane (No2)
   0.0095785 prot_P30624 [cytoplasm] + pmet_r_2199 [endoplasmic reticulum membrane] => oleoyl-CoA [endoplasmic reticulum membrane] + AMP [endoplasmic reticulum membrane] + diphosphate [endoplasmic reticulum membrane]
   Genes: FAA1

110. fatty-acid--CoA ligase (octadecenoate), ER membrane (reversible) (No2)
   0.00079271 prot_P30624 [cytoplasm] + pmet_r_2199_REV [endoplasmic reticulum membrane] => coenzyme A [endoplasmic reticulum membrane] + ATP [endoplasmic reticulum membrane] + oleate [endoplasmic reticulum membrane]
   Genes: FAA1

111. fatty-acid--CoA ligase (octadecanoate), ER membrane (reversible) (arm)
   stearoyl-CoA + AMP + diphosphate => pmet_r_2198_REV  (endoplasmic reticulum membrane)
   Genes: FAA4 or FAA1

112. fatty-acid--CoA ligase (octadecanoate), ER membrane (reversible) (No1)
   0.00079271 prot_P47912 [cytoplasm] + pmet_r_2198_REV [endoplasmic reticulum membrane] => coenzyme A [endoplasmic reticulum membrane] + ATP [endoplasmic reticulum membrane] + stearate [endoplasmic reticulum membrane]
   Genes: FAA4

113. fatty-acid--CoA ligase (octadecanoate), ER membrane (arm)
   coenzyme A + ATP + stearate => pmet_r_2198  (endoplasmic reticulum membrane)
   Genes: FAA4 or FAA1

114. fatty-acid--CoA ligase (octadecanoate), ER membrane (No1)
   0.0095785 prot_P47912 [cytoplasm] + pmet_r_2198 [endoplasmic reticulum membrane] => stearoyl-CoA [endoplasmic reticulum membrane] + AMP [endoplasmic reticulum membrane] + diphosphate [endoplasmic reticulum membrane]
   Genes: FAA4

115. fatty-acid--CoA ligase (octadecanoate), ER membrane (No2)
   0.0095785 prot_P30624 [cytoplasm] + pmet_r_2198 [endoplasmic reticulum membrane] => stearoyl-CoA [endoplasmic reticulum membrane] + AMP [endoplasmic reticulum membrane] + diphosphate [endoplasmic reticulum membrane]
   Genes: FAA1

116. fatty-acid--CoA ligase (octadecanoate), ER membrane (reversible) (No2)
   0.00079271 prot_P30624 [cytoplasm] + pmet_r_2198_REV [endoplasmic reticulum membrane] => coenzyme A [endoplasmic reticulum membrane] + ATP [endoplasmic reticulum membrane] + stearate [endoplasmic reticulum membrane]
   Genes: FAA1

117. B-hydroxyacyl-CoA dehydratase (trans-octadec-2-enoyl-CoA) (reversible) (No1)
   H2O [endoplasmic reticulum membrane] + trans-octadec-2-enoyl-CoA [endoplasmic reticulum membrane] + 2.9551e-10 prot_P40857 [cytoplasm] => 3-hydroxyoctadecanoyl-CoA [endoplasmic reticulum membrane]
   Genes: PHS1

118. palmitoyl-CoA desaturase (n-C16:0CoA -> n-C16:1CoA), ER membrane (No1)
   H+ [endoplasmic reticulum membrane] + palmitoyl-CoA [endoplasmic reticulum membrane] + oxygen [endoplasmic reticulum membrane] + NADH [endoplasmic reticulum membrane] + 0.00055556 prot_P21147 [cytoplasm] => 2 H2O [endoplasmic reticulum membrane] + palmitoleoyl-CoA(4-) [endoplasmic reticulum membrane] + NAD [endoplasmic reticulum membrane]
   Genes: OLE1

119. fatty-acid--CoA ligase (hexadecenoate), ER membrane (reversible) (arm)
   palmitoleoyl-CoA(4-) + AMP + diphosphate => pmet_r_2197_REV  (endoplasmic reticulum membrane)
   Genes: FAA4 or FAA1

120. fatty-acid--CoA ligase (hexadecenoate), ER membrane (reversible) (No1)
   0.00079271 prot_P47912 [cytoplasm] + pmet_r_2197_REV [endoplasmic reticulum membrane] => coenzyme A [endoplasmic reticulum membrane] + ATP [endoplasmic reticulum membrane] + palmitoleate [endoplasmic reticulum membrane]
   Genes: FAA4

121. fatty-acid--CoA ligase (hexadecenoate), ER membrane (arm)
   coenzyme A + ATP + palmitoleate => pmet_r_2197  (endoplasmic reticulum membrane)
   Genes: FAA4 or FAA1

122. fatty-acid--CoA ligase (hexadecenoate), ER membrane (No1)
   0.0095785 prot_P47912 [cytoplasm] + pmet_r_2197 [endoplasmic reticulum membrane] => palmitoleoyl-CoA(4-) [endoplasmic reticulum membrane] + AMP [endoplasmic reticulum membrane] + diphosphate [endoplasmic reticulum membrane]
   Genes: FAA4

123. fatty-acid--CoA ligase (hexadecenoate), ER membrane (No2)
   0.0095785 prot_P30624 [cytoplasm] + pmet_r_2197 [endoplasmic reticulum membrane] => palmitoleoyl-CoA(4-) [endoplasmic reticulum membrane] + AMP [endoplasmic reticulum membrane] + diphosphate [endoplasmic reticulum membrane]
   Genes: FAA1

124. fatty-acid--CoA ligase (hexadecenoate), ER membrane (reversible) (No2)
   0.00079271 prot_P30624 [cytoplasm] + pmet_r_2197_REV [endoplasmic reticulum membrane] => coenzyme A [endoplasmic reticulum membrane] + ATP [endoplasmic reticulum membrane] + palmitoleate [endoplasmic reticulum membrane]
   Genes: FAA1

125. fatty-acid--CoA ligase (hexadecanoate), ER membrane (reversible) (arm)
   palmitoyl-CoA + AMP + diphosphate => pmet_r_2196_REV  (endoplasmic reticulum membrane)
   Genes: FAA4 or FAA1

126. fatty-acid--CoA ligase (hexadecanoate), ER membrane (reversible) (No1)
   0.00079271 prot_P47912 [cytoplasm] + pmet_r_2196_REV [endoplasmic reticulum membrane] => coenzyme A [endoplasmic reticulum membrane] + ATP [endoplasmic reticulum membrane] + palmitate [endoplasmic reticulum membrane]
   Genes: FAA4

127. fatty-acid--CoA ligase (hexadecanoate), ER membrane (arm)
   coenzyme A + ATP + palmitate => pmet_r_2196  (endoplasmic reticulum membrane)
   Genes: FAA4 or FAA1

128. fatty-acid--CoA ligase (hexadecanoate), ER membrane (No1)
   0.0095785 prot_P47912 [cytoplasm] + pmet_r_2196 [endoplasmic reticulum membrane] => palmitoyl-CoA [endoplasmic reticulum membrane] + AMP [endoplasmic reticulum membrane] + diphosphate [endoplasmic reticulum membrane]
   Genes: FAA4

129. fatty-acid--CoA ligase (hexadecanoate), ER membrane (No2)
   0.0095785 prot_P30624 [cytoplasm] + pmet_r_2196 [endoplasmic reticulum membrane] => palmitoyl-CoA [endoplasmic reticulum membrane] + AMP [endoplasmic reticulum membrane] + diphosphate [endoplasmic reticulum membrane]
   Genes: FAA1

130. fatty-acid--CoA ligase (hexadecanoate), ER membrane (reversible) (No2)
   0.00079271 prot_P30624 [cytoplasm] + pmet_r_2196_REV [endoplasmic reticulum membrane] => coenzyme A [endoplasmic reticulum membrane] + ATP [endoplasmic reticulum membrane] + palmitate [endoplasmic reticulum membrane]
   Genes: FAA1

131. B-hydroxyacyl-CoA dehydratase (trans-hexadec-2-enoyl-CoA) (reversible) (No1)
   H2O [endoplasmic reticulum membrane] + trans-hexadec-2-enoyl-CoA [endoplasmic reticulum membrane] + 2.9551e-10 prot_P40857 [cytoplasm] => (S)-3-hydroxypalmitoyl-CoA [endoplasmic reticulum membrane]
   Genes: PHS1

132. fatty-acid--CoA ligase (tetradecanoate), ER membrane (reversible) (arm)
   myristoyl-CoA + AMP + diphosphate => pmet_r_2195_REV  (endoplasmic reticulum membrane)
   Genes: FAA4 or FAA1

133. fatty-acid--CoA ligase (tetradecanoate), ER membrane (reversible) (No1)
   0.00079271 prot_P47912 [cytoplasm] + pmet_r_2195_REV [endoplasmic reticulum membrane] => coenzyme A [endoplasmic reticulum membrane] + ATP [endoplasmic reticulum membrane] + myristate [endoplasmic reticulum membrane]
   Genes: FAA4

134. fatty-acid--CoA ligase (tetradecanoate), ER membrane (arm)
   coenzyme A + ATP + myristate => pmet_r_2195  (endoplasmic reticulum membrane)
   Genes: FAA4 or FAA1

135. fatty-acid--CoA ligase (tetradecanoate), ER membrane (No1)
   pmet_r_2195 [endoplasmic reticulum membrane] + 0.0095785 prot_P47912 [cytoplasm] => myristoyl-CoA [endoplasmic reticulum membrane] + AMP [endoplasmic reticulum membrane] + diphosphate [endoplasmic reticulum membrane]
   Genes: FAA4

136. fatty-acid--CoA ligase (tetradecanoate), ER membrane (No2)
   0.0095785 prot_P30624 [cytoplasm] + pmet_r_2195 [endoplasmic reticulum membrane] => myristoyl-CoA [endoplasmic reticulum membrane] + AMP [endoplasmic reticulum membrane] + diphosphate [endoplasmic reticulum membrane]
   Genes: FAA1

137. fatty-acid--CoA ligase (tetradecanoate), ER membrane (reversible) (No2)
   0.00079271 prot_P30624 [cytoplasm] + pmet_r_2195_REV [endoplasmic reticulum membrane] => coenzyme A [endoplasmic reticulum membrane] + ATP [endoplasmic reticulum membrane] + myristate [endoplasmic reticulum membrane]
   Genes: FAA1

138. B-hydroxyacyl-CoA dehydratase (trans-tetradec-2-enoyl-CoA) (reversible) (No1)
   H2O [endoplasmic reticulum membrane] + trans-tetradec-2-enoyl-CoA [endoplasmic reticulum membrane] + 2.9551e-10 prot_P40857 [cytoplasm] => (S)-3-hydroxytetradecanoyl-CoA [endoplasmic reticulum membrane]
   Genes: PHS1

139. fatty-acid--CoA ligase (dodecanoate), ER membrane (No1)
   coenzyme A [endoplasmic reticulum membrane] + ATP [endoplasmic reticulum membrane] + laurate [endoplasmic reticulum membrane] + 0.0095785 prot_P30624 [cytoplasm] => lauroyl-CoA [endoplasmic reticulum membrane] + AMP [endoplasmic reticulum membrane] + diphosphate [endoplasmic reticulum membrane]
   Genes: FAA1

140. fatty-acid--CoA ligase (dodecanoate), ER membrane (reversible) (No1)
   lauroyl-CoA [endoplasmic reticulum membrane] + AMP [endoplasmic reticulum membrane] + diphosphate [endoplasmic reticulum membrane] + 0.00079271 prot_P30624 [cytoplasm] => coenzyme A [endoplasmic reticulum membrane] + ATP [endoplasmic reticulum membrane] + laurate [endoplasmic reticulum membrane]
   Genes: FAA1

141. fatty-acid--CoA ligase (dodecanoate), lipid particle (No1)
   coenzyme A [lipid particle] + ATP [lipid particle] + laurate [lipid particle] + 0.0095785 prot_P30624 [cytoplasm] => diphosphate [lipid particle] + AMP [lipid particle] + lauroyl-CoA [lipid particle]
   Genes: FAA1

142. fatty-acid--CoA ligase (dodecanoate), lipid particle (reversible) (No1)
   diphosphate [lipid particle] + AMP [lipid particle] + lauroyl-CoA [lipid particle] + 0.00079271 prot_P30624 [cytoplasm] => coenzyme A [lipid particle] + ATP [lipid particle] + laurate [lipid particle]
   Genes: FAA1

143. fatty-acid--CoA ligase (tetradecanoate), lipid particle (arm)
   coenzyme A + ATP + myristate => pmet_r_2201  (lipid particle)
   Genes: FAA4 or FAA1

144. fatty-acid--CoA ligase (tetradecanoate), lipid particle (No1)
   0.0095785 prot_P47912 [cytoplasm] + pmet_r_2201 [lipid particle] => diphosphate [lipid particle] + AMP [lipid particle] + myristoyl-CoA [lipid particle]
   Genes: FAA4

145. fatty-acid--CoA ligase (tetradecanoate), lipid particle (reversible) (arm)
   diphosphate + AMP + myristoyl-CoA => pmet_r_2201_REV  (lipid particle)
   Genes: FAA4 or FAA1

146. fatty-acid--CoA ligase (tetradecanoate), lipid particle (reversible) (No1)
   0.00079271 prot_P47912 [cytoplasm] + pmet_r_2201_REV [lipid particle] => coenzyme A [lipid particle] + ATP [lipid particle] + myristate [lipid particle]
   Genes: FAA4

147. fatty-acid--CoA ligase (tetradecanoate), lipid particle (reversible) (No2)
   0.00079271 prot_P30624 [cytoplasm] + pmet_r_2201_REV [lipid particle] => coenzyme A [lipid particle] + ATP [lipid particle] + myristate [lipid particle]
   Genes: FAA1

148. fatty-acid--CoA ligase (tetradecanoate), lipid particle (No2)
   0.0095785 prot_P30624 [cytoplasm] + pmet_r_2201 [lipid particle] => diphosphate [lipid particle] + AMP [lipid particle] + myristoyl-CoA [lipid particle]
   Genes: FAA1

149. fatty-acid--CoA ligase (hexadecanoate), lipid particle (arm)
   coenzyme A + ATP + palmitate => pmet_r_2202  (lipid particle)
   Genes: FAA4 or FAA1

150. fatty-acid--CoA ligase (hexadecanoate), lipid particle (No1)
   0.0095785 prot_P47912 [cytoplasm] + pmet_r_2202 [lipid particle] => diphosphate [lipid particle] + AMP [lipid particle] + palmitoyl-CoA [lipid particle]
   Genes: FAA4

151. fatty-acid--CoA ligase (hexadecanoate), lipid particle (reversible) (arm)
   diphosphate + AMP + palmitoyl-CoA => pmet_r_2202_REV  (lipid particle)
   Genes: FAA4 or FAA1

152. fatty-acid--CoA ligase (hexadecanoate), lipid particle (reversible) (No1)
   0.00079271 prot_P47912 [cytoplasm] + pmet_r_2202_REV [lipid particle] => coenzyme A [lipid particle] + ATP [lipid particle] + palmitate [lipid particle]
   Genes: FAA4

153. fatty-acid--CoA ligase (hexadecanoate), lipid particle (reversible) (No2)
   0.00079271 prot_P30624 [cytoplasm] + pmet_r_2202_REV [lipid particle] => coenzyme A [lipid particle] + ATP [lipid particle] + palmitate [lipid particle]
   Genes: FAA1

154. fatty-acid--CoA ligase (hexadecanoate), lipid particle (No2)
   0.0095785 prot_P30624 [cytoplasm] + pmet_r_2202 [lipid particle] => diphosphate [lipid particle] + AMP [lipid particle] + palmitoyl-CoA [lipid particle]
   Genes: FAA1

155. fatty-acid--CoA ligase (hexadecenoate), lipid particle (arm)
   coenzyme A + ATP + palmitoleate => pmet_r_2203  (lipid particle)
   Genes: FAA4 or FAA1

156. fatty-acid--CoA ligase (hexadecenoate), lipid particle (No1)
   0.0095785 prot_P47912 [cytoplasm] + pmet_r_2203 [lipid particle] => diphosphate [lipid particle] + AMP [lipid particle] + palmitoleoyl-CoA(4-) [lipid particle]
   Genes: FAA4

157. fatty-acid--CoA ligase (hexadecenoate), lipid particle (reversible) (arm)
   diphosphate + AMP + palmitoleoyl-CoA(4-) => pmet_r_2203_REV  (lipid particle)
   Genes: FAA4 or FAA1

158. fatty-acid--CoA ligase (hexadecenoate), lipid particle (reversible) (No1)
   0.00079271 prot_P47912 [cytoplasm] + pmet_r_2203_REV [lipid particle] => coenzyme A [lipid particle] + ATP [lipid particle] + palmitoleate [lipid particle]
   Genes: FAA4

159. fatty-acid--CoA ligase (hexadecenoate), lipid particle (reversible) (No2)
   0.00079271 prot_P30624 [cytoplasm] + pmet_r_2203_REV [lipid particle] => coenzyme A [lipid particle] + ATP [lipid particle] + palmitoleate [lipid particle]
   Genes: FAA1

160. fatty-acid--CoA ligase (hexadecenoate), lipid particle (No2)
   0.0095785 prot_P30624 [cytoplasm] + pmet_r_2203 [lipid particle] => diphosphate [lipid particle] + AMP [lipid particle] + palmitoleoyl-CoA(4-) [lipid particle]
   Genes: FAA1

161. fatty-acid--CoA ligase (octadecanoate), lipid particle (arm)
   coenzyme A + ATP + stearate => pmet_r_2204  (lipid particle)
   Genes: FAA4 or FAA1

162. fatty-acid--CoA ligase (octadecanoate), lipid particle (No1)
   0.0095785 prot_P47912 [cytoplasm] + pmet_r_2204 [lipid particle] => diphosphate [lipid particle] + AMP [lipid particle] + stearoyl-CoA [lipid particle]
   Genes: FAA4

163. fatty-acid--CoA ligase (octadecanoate), lipid particle (reversible) (arm)
   diphosphate + AMP + stearoyl-CoA => pmet_r_2204_REV  (lipid particle)
   Genes: FAA4 or FAA1

164. fatty-acid--CoA ligase (octadecanoate), lipid particle (reversible) (No1)
   0.00079271 prot_P47912 [cytoplasm] + pmet_r_2204_REV [lipid particle] => coenzyme A [lipid particle] + ATP [lipid particle] + stearate [lipid particle]
   Genes: FAA4

165. fatty-acid--CoA ligase (octadecanoate), lipid particle (reversible) (No2)
   0.00079271 prot_P30624 [cytoplasm] + pmet_r_2204_REV [lipid particle] => coenzyme A [lipid particle] + ATP [lipid particle] + stearate [lipid particle]
   Genes: FAA1

166. fatty-acid--CoA ligase (octadecanoate), lipid particle (No2)
   0.0095785 prot_P30624 [cytoplasm] + pmet_r_2204 [lipid particle] => diphosphate [lipid particle] + AMP [lipid particle] + stearoyl-CoA [lipid particle]
   Genes: FAA1

167. fatty-acid--CoA ligase (octadecenoate), lipid particle (arm)
   coenzyme A + ATP + oleate => pmet_r_2205  (lipid particle)
   Genes: FAA4 or FAA1

168. fatty-acid--CoA ligase (octadecenoate), lipid particle (No1)
   0.0095785 prot_P47912 [cytoplasm] + pmet_r_2205 [lipid particle] => diphosphate [lipid particle] + AMP [lipid particle] + oleoyl-CoA [lipid particle]
   Genes: FAA4

169. fatty-acid--CoA ligase (octadecenoate), lipid particle (reversible) (arm)
   diphosphate + AMP + oleoyl-CoA => pmet_r_2205_REV  (lipid particle)
   Genes: FAA4 or FAA1

170. fatty-acid--CoA ligase (octadecenoate), lipid particle (reversible) (No1)
   0.00079271 prot_P47912 [cytoplasm] + pmet_r_2205_REV [lipid particle] => coenzyme A [lipid particle] + ATP [lipid particle] + oleate [lipid particle]
   Genes: FAA4

171. fatty-acid--CoA ligase (octadecenoate), lipid particle (reversible) (No2)
   0.00079271 prot_P30624 [cytoplasm] + pmet_r_2205_REV [lipid particle] => coenzyme A [lipid particle] + ATP [lipid particle] + oleate [lipid particle]
   Genes: FAA1

172. fatty-acid--CoA ligase (octadecenoate), lipid particle (No2)
   0.0095785 prot_P30624 [cytoplasm] + pmet_r_2205 [lipid particle] => diphosphate [lipid particle] + AMP [lipid particle] + oleoyl-CoA [lipid particle]
   Genes: FAA1

173. fatty-acid--CoA ligase (hexadecenoate), peroxisome (No1)
   ATP [peroxisome] + coenzyme A [peroxisome] + palmitoleate [peroxisome] + 0.0095785 prot_P39518 [cytoplasm] => AMP [peroxisome] + diphosphate [peroxisome] + palmitoleoyl-CoA(4-) [peroxisome]
   Genes: FAA2

174. acyl-CoA oxidase (palmitoleoyl-CoA) (No1)
   oxygen [peroxisome] + palmitoleoyl-CoA(4-) [peroxisome] + 3.2337e-05 prot_P13711 [cytoplasm] => hydrogen peroxide [peroxisome] + trans-2,cis-9-hexadecadienoyl-CoA [peroxisome]
   Genes: POX1

175. fatty-acid--CoA ligase (hexadecenoate), peroxisome (reversible) (No1)
   AMP [peroxisome] + diphosphate [peroxisome] + palmitoleoyl-CoA(4-) [peroxisome] + 0.00079271 prot_P39518 [cytoplasm] => ATP [peroxisome] + coenzyme A [peroxisome] + palmitoleate [peroxisome]
   Genes: FAA2

176. fatty-acid--CoA ligase (octadecenoate), peroxisome (No1)
   ATP [peroxisome] + coenzyme A [peroxisome] + oleate [peroxisome] + 0.0095785 prot_P39518 [cytoplasm] => AMP [peroxisome] + diphosphate [peroxisome] + oleoyl-CoA [peroxisome]
   Genes: FAA2

177. acyl-CoA oxidase (oleoyl-CoA) (No1)
   oleoyl-CoA [peroxisome] + oxygen [peroxisome] + 3.2337e-05 prot_P13711 [cytoplasm] => hydrogen peroxide [peroxisome] + trans-2,cis-9-octadecadienoyl-CoA [peroxisome]
   Genes: POX1

178. fatty-acid--CoA ligase (octadecenoate), peroxisome (reversible) (No1)
   AMP [peroxisome] + diphosphate [peroxisome] + oleoyl-CoA [peroxisome] + 0.00079271 prot_P39518 [cytoplasm] => ATP [peroxisome] + coenzyme A [peroxisome] + oleate [peroxisome]
   Genes: FAA2

179. fatty-acid--CoA ligase (arachidate), cell envelope (No1)
   ATP [cell envelope] + coenzyme A [cell envelope] + arachidate [cell envelope] + 0.0095785 prot_P39002 [cytoplasm] => AMP [cell envelope] + diphosphate [cell envelope] + icosanoyl-CoA [cell envelope]
   Genes: FAA3

180. fatty-acid--CoA ligase (arachidate), cell envelope (reversible) (No1)
   AMP [cell envelope] + diphosphate [cell envelope] + icosanoyl-CoA [cell envelope] + 0.00079271 prot_P39002 [cytoplasm] => ATP [cell envelope] + coenzyme A [cell envelope] + arachidate [cell envelope]
   Genes: FAA3

181. fatty-acid--CoA ligase (behenate), cell envelope (No1)
   ATP [cell envelope] + coenzyme A [cell envelope] + behenate [cell envelope] + 0.0095785 prot_P39002 [cytoplasm] => AMP [cell envelope] + diphosphate [cell envelope] + docosanoyl-CoA [cell envelope]
   Genes: FAA3

182. fatty-acid--CoA ligase (behenate), cell envelope (reversible) (No1)
   AMP [cell envelope] + diphosphate [cell envelope] + docosanoyl-CoA [cell envelope] + 0.00079271 prot_P39002 [cytoplasm] => ATP [cell envelope] + coenzyme A [cell envelope] + behenate [cell envelope]
   Genes: FAA3

183. fatty-acid--CoA ligase (lignoceric acid), cell envelope (No1)
   ATP [cell envelope] + coenzyme A [cell envelope] + lignoceric acid [cell envelope] + 0.0095785 prot_P39002 [cytoplasm] => AMP [cell envelope] + diphosphate [cell envelope] + tetracosanoyl-CoA [cell envelope]
   Genes: FAA3

184. fatty-acid--CoA ligase (lignoceric acid), cell envelope (reversible) (No1)
   AMP [cell envelope] + diphosphate [cell envelope] + tetracosanoyl-CoA [cell envelope] + 0.00079271 prot_P39002 [cytoplasm] => ATP [cell envelope] + coenzyme A [cell envelope] + lignoceric acid [cell envelope]
   Genes: FAA3

185. fatty-acid--CoA ligase (cerotic acid), cell envelope (No1)
   ATP [cell envelope] + coenzyme A [cell envelope] + cerotic acid [cell envelope] + 0.0095785 prot_P39002 [cytoplasm] => AMP [cell envelope] + diphosphate [cell envelope] + hexacosanoyl-CoA [cell envelope]
   Genes: FAA3

186. fatty-acid--CoA ligase (cerotic acid), cell envelope (reversible) (No1)
   AMP [cell envelope] + diphosphate [cell envelope] + hexacosanoyl-CoA [cell envelope] + 0.00079271 prot_P39002 [cytoplasm] => ATP [cell envelope] + coenzyme A [cell envelope] + cerotic acid [cell envelope]
   Genes: FAA3